Fatty acid biosynthesis in Lactobacillus acetotolerans
Subsystem of Lactobacillus acetotolerans strain UBA4970 (Tjmoutinho/Lactobacillus), a genome-scale metabolic model of Lactobacillus acetotolerans. It holds 18 reactions and 4 genes.
The model file names no subsystems; reactions are grouped by the subsystem or pathway that their identifiers have in BiGG, VMH, KEGG or MetaCyc, so a group may be only a fragment of its pathway.

1. Dodecanoyl-[acyl-carrier protein]:malonyl-CoA C-acyltransferase(decarboxylating, oxoacyl- and enoyl-reducing) (rxn05324_c), EC 1.3.1.9, 2.3.1.86
   NADH + 2 H+ + (2E)-Dodecenoyl-[acp] -> NAD + Dodecanoyl-ACP  (cytosol)
   Genes: 1600_._13_._peg_._1417

2. dodecanoyl-[acyl-carrier-protein]:malonyl-[acyl-carrier-protein] C-acyltransferase (decarboxylating) (rxn05345_c), EC 2.3.1.179, 2.3.1.180, 2.3.1.41
   Dodecanoyl-ACP + Malonyl-acyl-carrierprotein- -> CO2 + 3-oxotetradecanoyl-acp + ACP  (cytosol)
   Genes: 1600_._13_._peg_._1183 and 1600_._13_._peg_._1187

3. [Acyl-carrier-protein] acetyltransferase (rxn05458_c)
   CoA + H+ + hexadecanoyl-acp <-> Palmitoyl-CoA + ACP  (cytosol)
   Genes: 1600_._13_._peg_._1185

4. Malonyl-CoA:[acyl-carrier-protein] S-malonyltransferase (rxn05465_c), EC 2.3.1.39, 2.3.1.85, 2.3.1.86
   H+ + Malonyl-CoA + ACP <-> CoA + Malonyl-acyl-carrierprotein-  (cytosol)
   Genes: 1600_._13_._peg_._1185

5. butyryl-[acyl-carrier protein]:malonyl-[acyl-carrier-protein] C-acyltransferase (decarboxylating) (rxn05346_c), EC 2.3.1.179, 2.3.1.180, 2.3.1.41
   Butyryl-ACP + Malonyl-acyl-carrierprotein- -> CO2 + 3-Oxohexanoyl-[acp] + ACP  (cytosol)
   Genes: 1600_._13_._peg_._1183 and 1600_._13_._peg_._1187

6. acetyl-CoA:[acyl-carrier-protein] S-acetyltransferase (rxn05349_c), EC 2.3.1.179, 2.3.1.180, 2.3.1.38
   Acetyl-CoA + ACP <-> CoA + Acetyl-ACP  (cytosol)
   Genes: 1600_._13_._peg_._1183 and 1600_._13_._peg_._1187

7. Acyl-[acyl-carrier-protein]:malonyl-[acyl-carrier-protein] C-acyltransferase (decarboxylating) (rxn05347_c), EC 2.3.1.179, 2.3.1.180, 2.3.1.41
   Malonyl-acyl-carrierprotein- + Acetyl-ACP -> CO2 + Acetoacetyl-ACP + ACP  (cytosol)
   Genes: 1600_._13_._peg_._1183 and 1600_._13_._peg_._1187

8. hexanoyl-[acyl-carrier protein]:malonyl-[acyl-carrier-protein] C-acyltransferase (decarboxylating) (rxn05350_c), EC 2.3.1.179, 2.3.1.180, 2.3.1.41
   H+ + Hexanoyl-ACP + Malonyl-acyl-carrierprotein- -> CO2 + 3-oxooctanoyl-acp + ACP  (cytosol)
   Genes: 1600_._13_._peg_._1183 and 1600_._13_._peg_._1187

9. Decanoyl-[acyl-carrier protein]:malonyl-[acyl-carrier-protein] C-acyltransferase (decarboxylating) (rxn05348_c), EC 2.3.1.179, 2.3.1.180, 2.3.1.41
   Decanoyl-ACP + Malonyl-acyl-carrierprotein- -> CO2 + 3-oxododecanoyl-acp + ACP  (cytosol)
   Genes: 1600_._13_._peg_._1183 and 1600_._13_._peg_._1187

10. Tetradecanoyl-[acyl-carrier protein]:malonyl-[acyl-carrier-protein] C-acyltransferase (decarboxylating) (rxn05344_c), EC 2.3.1.179, 2.3.1.180, 2.3.1.41
   Myristoyl-ACP + Malonyl-acyl-carrierprotein- -> CO2 + 3-oxohexadecanoyl-acp + ACP  (cytosol)
   Genes: 1600_._13_._peg_._1183 and 1600_._13_._peg_._1187

11. Octanoyl-[acyl-carrier protein]:malonyl-[acyl-carrier-protein] C-acyltransferase (decarboxylating) (rxn05343_c), EC 2.3.1.179, 2.3.1.180, 2.3.1.41
   Octanoyl-ACP + Malonyl-acyl-carrierprotein- -> CO2 + 3-oxodecanoyl-acp + ACP  (cytosol)
   Genes: 1600_._13_._peg_._1183 and 1600_._13_._peg_._1187

12. Decanoyl-[acyl-carrier protein]:malonyl-CoA C-acyltransferase(decarboxylating, oxoacyl- and enoyl-reducing) (rxn05327_c), EC 1.3.1.9, 2.3.1.86
   NADH + 2 H+ + (2E)-Decenoyl-[acp] -> NAD + Decanoyl-ACP  (cytosol)
   Genes: 1600_._13_._peg_._1417

13. Butyryl-[acyl-carrier protein]:malonyl-CoA C-acyltransferase(decarboxylating, oxoacyl- and enoyl-reducing) (rxn05322_c), EC 1.3.1.9, 2.3.1.86
   NADH + 2 H+ + But-2-enoyl-[acyl-carrier protein] -> NAD + Butyryl-ACP  (cytosol)
   Genes: 1600_._13_._peg_._1417

14. rxn07579 (rxn07579_c), EC 1.3.1.-, 1.3.1.9
   NADH + H+ + (2E)-Octadecenoyl-[acp] <-> NAD + Stearoyl-[acyl-carrier protein]  (cytosol)
   Genes: 1600_._13_._peg_._1417

15. Octanoyl-[acyl-carrier protein]:malonyl-CoA C-acyltransferase(decarboxylating, oxoacyl- and enoyl-reducing) (rxn05325_c), EC 1.3.1.9, 2.3.1.86
   NADH + H+ + (2E)-Octenoyl-[acp] -> NAD + Octanoyl-ACP  (cytosol)
   Genes: 1600_._13_._peg_._1417

16. Hexadecanoyl-[acyl-carrier protein]:malonyl-CoA C-acyltransferase(decarboxylating, oxoacyl- and enoyl-reducing) (rxn05328_c), EC 1.3.1.9, 2.3.1.86
   NADH + H+ + (2E)-Hexadecenoyl-[acp] -> NAD + hexadecanoyl-acp  (cytosol)
   Genes: 1600_._13_._peg_._1417

17. Tetradecanoyl-[acyl-carrier protein]:malonyl-CoA C-acyltransferase(decarboxylating, oxoacyl- and enoyl-reducing) (rxn05323_c), EC 1.3.1.9, 2.3.1.86
   NADH + 2 H+ + (2E)-Tetradecenoyl-[acp] -> NAD + Myristoyl-ACP  (cytosol)
   Genes: 1600_._13_._peg_._1417

18. Hexanoyl-[acyl-carrier protein]:malonyl-CoA C-acyltransferase(decarboxylating, oxoacyl- and enoyl-reducing) (rxn05326_c), EC 1.3.1.9, 2.3.1.86
   NADH + H+ + (2E)-Hexenoyl-[acp] -> NAD + Hexanoyl-ACP  (cytosol)
   Genes: 1600_._13_._peg_._1417